SRR22360841_bin.2 (ParkinsonLab/Chicken_microbiome): xanthine and xanthosine salvage
Organism: an organism or community that the file does not name
11 reactions and 2 genes.

1. Adenosine:phosphate alpha-D-ribosyltransferase, EC 2.4.2.1
   Phosphate + Adenosine <-> Adenine + Ribose 1-phosphate  (cytosol)
   Genes: k141_17710_427_1035

2. Deoxyadenosine:orthophosphate ribosyltransferase, EC 2.4.2.1
   Phosphate + Deoxyadenosine <-> Adenine + deoxyribose-1-phosphate  (cytosol)
   Genes: k141_17710_427_1035

3. Deoxyguanosine:orthophosphate ribosyltransferase, EC 2.4.2.2, 2.4.2.4
   Phosphate + Deoxyguanosine <-> deoxyribose-1-phosphate + Guanine  (cytosol)
   Genes: k141_11338_809_1999 or k141_17710_427_1035

4. guanosine:phosphate alpha-D-ribosyltransferase, EC 2.4.2.1
   Phosphate + Guanosine <-> Ribose 1-phosphate + Guanine  (cytosol)
   Genes: k141_17710_427_1035

5. inosine:phosphate alpha-D-ribosyltransferase, EC 2.4.2.1
   Phosphate + Inosine <-> Ribose 1-phosphate + HYXN  (cytosol)
   Genes: k141_17710_427_1035

6. Deoxyinosine:orthophosphate ribosyltransferase, EC 2.4.2.2, 2.4.2.4
   Phosphate + Deoxyinosine <-> deoxyribose-1-phosphate + HYXN  (cytosol)
   Genes: k141_11338_809_1999 or k141_17710_427_1035

7. deoxyuridine:orthophosphate 2-deoxy-D-ribosyltransferase, EC 2.4.2.2, 2.4.2.4
   Phosphate + Deoxyuridine <-> Uracil + deoxyribose-1-phosphate  (cytosol)
   Genes: k141_11338_809_1999 or k141_17710_427_1035

8. purine-nucleoside:phosphate ribosyltransferase, EC 2.4.2.1
   Phosphate + Nebularine <-> Ribose 1-phosphate + Purine  (cytosol)
   Genes: k141_17710_427_1035

9. N-Ribosylnicotinamide:orthophosphate ribosyltransferase, EC 2.4.2.1
   Phosphate + N-Ribosylnicotinamide -> H+ + Ribose 1-phosphate + Nicotinamide  (cytosol)
   Genes: k141_17710_427_1035

10. Nicotinate D-ribonucleoside:orthophosphate ribosyltransferase, EC 2.4.2.1
   Phosphate + Nicotinate D-ribonucleoside -> H+ + Ribose 1-phosphate + Niacin  (cytosol)
   Genes: k141_17710_427_1035

11. Xanthosine:orthophosphate ribosyltransferase, EC 2.4.2.1
   Phosphate + Xanthosine -> Ribose 1-phosphate + XAN  (cytosol)
   Genes: k141_17710_427_1035

Genes: k141_17710_427_1035, k141_11338_809_1999